# 2-Oxocarboxylic acid metabolism - Paraburkholderia atlantica CCGE1002
KEGG pathway bge01210
Organism: Paraburkholderia atlantica CCGE1002 (Prokaryotes > Bacteria > Betaproteobacteria > Paraburkholderia)
Projected from a reference pathway through KEGG orthologs, so not all of it need apply to this organism.
Class: Pathway map

Valine/isoleucine biosynthesis, pyruvate => valine / 2-oxobutanoate => isoleucine (module M00019, complete in this genome):
(1) Pyruvate => (S)-2-Acetolactate. (S)-2-Acetolactate + CO2 <=> 2 Pyruvate (R00226, EC 2.2.1.6). Catalysed by acetolactate synthase I/II/III large subunit: BC1002_0876, BC1002_0941, BC1002_3090; acetolactate synthase I/III small subunit: BC1002_0942.
(2) (S)-2-Acetolactate <=> 3-Hydroxy-3-methyl-2-oxobutanoic acid (R05071, EC 1.1.1.86). Catalysed by ketol-acid reductoisomerase: BC1002_0943.
(3) 3-Hydroxy-3-methyl-2-oxobutanoic acid => (R)-2,3-Dihydroxy-3-methylbutanoate. (R)-2,3-Dihydroxy-3-methylbutanoate + NADP+ <=> 3-Hydroxy-3-methyl-2-oxobutanoic acid + NADPH + H+ (R04440, EC 1.1.1.86). Catalysed by ketol-acid reductoisomerase: BC1002_0943.
  Alternative to steps 2-3: (S)-2-Acetolactate => (R)-2,3-Dihydroxy-3-methylbutanoate. (R)-2,3-Dihydroxy-3-methylbutanoate + NADP+ <=> (S)-2-Acetolactate + NADPH + H+ (R04439, EC 1.1.1.86). Catalysed by ketol-acid reductoisomerase: BC1002_0943.
(4) (R)-2,3-Dihydroxy-3-methylbutanoate => 3-Methyl-2-oxobutanoic acid. (R)-2,3-Dihydroxy-3-methylbutanoate <=> 3-Methyl-2-oxobutanoic acid + H2O (R04441, EC 4.2.1.9). Catalysed by dihydroxy-acid dehydratase: BC1002_0706, BC1002_4658.
(5) 3-Methyl-2-oxobutanoic acid <=> L-Valine. L-Valine + 2-Oxoglutarate <=> 3-Methyl-2-oxobutanoic acid + L-Glutamate (R01214, EC 2.6.1.42). Catalysed by branched-chain amino acid aminotransferase: BC1002_2540.
(6) New starting compound: 2-Oxobutanoate => (S)-2-Aceto-2-hydroxybutanoate. Pyruvate + 2-Oxobutanoate <=> (S)-2-Aceto-2-hydroxybutanoate + CO2 (R08648, EC 2.2.1.6). Catalysed by acetolactate synthase I/II/III large subunit: BC1002_0876, BC1002_0941, BC1002_3090; acetolactate synthase I/III small subunit: BC1002_0942.
(7) (S)-2-Aceto-2-hydroxybutanoate <=> (R)-3-Hydroxy-3-methyl-2-oxopentanoate (R05069, EC 1.1.1.86). Catalysed by ketol-acid reductoisomerase: BC1002_0943.
(8) (R)-3-Hydroxy-3-methyl-2-oxopentanoate => (R)-2,3-Dihydroxy-3-methylpentanoate. (R)-2,3-Dihydroxy-3-methylpentanoate + NADP+ <=> (R)-3-Hydroxy-3-methyl-2-oxopentanoate + NADPH + H+ (R05068, EC 1.1.1.86). Catalysed by ketol-acid reductoisomerase: BC1002_0943.
(9) (R)-2,3-Dihydroxy-3-methylpentanoate => (S)-3-Methyl-2-oxopentanoic acid. (R)-2,3-Dihydroxy-3-methylpentanoate <=> (S)-3-Methyl-2-oxopentanoic acid + H2O (R05070, EC 4.2.1.9). Catalysed by dihydroxy-acid dehydratase: BC1002_0706, BC1002_4658.
(10) (S)-3-Methyl-2-oxopentanoic acid <=> L-Isoleucine. L-Isoleucine + 2-Oxoglutarate <=> (S)-3-Methyl-2-oxopentanoic acid + L-Glutamate (R02199, EC 2.6.1.42). Catalysed by branched-chain amino acid aminotransferase: BC1002_2540.

Citrate cycle, first carbon oxidation, oxaloacetate => 2-oxoglutarate (module M00010, complete in this genome):
(1) Oxaloacetate + Acetyl-CoA => Citrate. Citrate + CoA <=> Acetyl-CoA + H2O + Oxaloacetate (R00351, EC 2.3.3.1, 2.3.3.5). Catalysed by citrate synthase: BC1002_2442, BC1002_4096, BC1002_5202; 2-methylcitrate synthase: BC1002_3338, BC1002_5193.
(2) Citrate => Isocitrate. Citrate <=> cis-Aconitate + H2O (R01325, EC 4.2.1.3). Catalysed by aconitate hydratase: BC1002_5190; aconitate hydratase 2 / 2-methylisocitrate dehydratase: BC1002_6090. Then: Isocitrate <=> cis-Aconitate + H2O (R01900, EC 4.2.1.3). Catalysed by aconitate hydratase: BC1002_5190; aconitate hydratase 2 / 2-methylisocitrate dehydratase: BC1002_6090. Alternatively: Citrate <=> Isocitrate (R01324, EC 4.2.1.3). Catalysed by aconitate hydratase: BC1002_5190; aconitate hydratase 2 / 2-methylisocitrate dehydratase: BC1002_6090.
(3) Isocitrate => 2-Oxoglutarate. Isocitrate + NADP+ <=> Oxalosuccinate + NADPH + H+ (R01899, EC 1.1.1.42). Catalysed by isocitrate dehydrogenase: BC1002_0850, BC1002_2409, BC1002_4714. Then: Oxalosuccinate <=> 2-Oxoglutarate + CO2 (R00268, EC 1.1.1.42). Catalysed by isocitrate dehydrogenase: BC1002_0850, BC1002_2409, BC1002_4714. Alternatively: Isocitrate + NADP+ <=> 2-Oxoglutarate + CO2 + NADPH + H+ (R00267, EC 1.1.1.42). Catalysed by isocitrate dehydrogenase: BC1002_0850, BC1002_2409, BC1002_4714.

Ornithine biosynthesis, glutamate => ornithine (module M00028, complete in this genome):
(1) L-Glutamate => N-Acetyl-L-glutamate. Acetyl-CoA + L-Glutamate <=> CoA + N-Acetyl-L-glutamate (R00259, EC 2.3.1.1). Catalysed by glutamate N-acetyltransferase / amino-acid N-acetyltransferase: BC1002_2716; amino-acid N-acetyltransferase: BC1002_1922.
(2) N-Acetyl-L-glutamate => N-Acetyl-L-glutamate 5-phosphate. ATP + N-Acetyl-L-glutamate <=> ADP + N-Acetyl-L-glutamate 5-phosphate (R02649, EC 2.7.2.8). Catalysed by acetylglutamate kinase: BC1002_0054.
(3) N-Acetyl-L-glutamate 5-phosphate => N-Acetyl-L-glutamate 5-semialdehyde. N-Acetyl-L-glutamate 5-semialdehyde + Orthophosphate + NADP+ <=> N-Acetyl-L-glutamate 5-phosphate + NADPH + H+ (R03443, EC 1.2.1.38). Catalysed by N-acetyl-gamma-glutamyl-phosphate reductase: BC1002_2933.
(4) N-Acetyl-L-glutamate 5-semialdehyde => N-Acetylornithine. N-Acetylornithine + 2-Oxoglutarate <=> N-Acetyl-L-glutamate 5-semialdehyde + L-Glutamate (R02283, EC 2.6.1.11). Catalysed by acetylornithine/N-succinyldiaminopimelate aminotransferase: BC1002_2380.
(5) N-Acetylornithine => L-Ornithine. N-Acetylornithine + H2O <=> Acetate + L-Ornithine (R00669, EC 3.5.1.16). Catalysed by acetylornithine deacetylase: BC1002_1440, BC1002_6000. Alternatively: N-Acetylornithine + L-Glutamate <=> L-Ornithine + N-Acetyl-L-glutamate (R02282, EC 2.3.1.35). Catalysed by glutamate N-acetyltransferase / amino-acid N-acetyltransferase: BC1002_2716.

Leucine biosynthesis, 2-oxoisovalerate => 2-oxoisocaproate (module M00432, complete in this genome):
(1) 3-Methyl-2-oxobutanoic acid + Acetyl-CoA => alpha-Isopropylmalate. alpha-Isopropylmalate + CoA <=> Acetyl-CoA + 3-Methyl-2-oxobutanoic acid + H2O (R01213, EC 2.3.3.13). Catalysed by 2-isopropylmalate synthase: BC1002_0296, BC1002_0946, BC1002_1973.
(2) alpha-Isopropylmalate => (2R,3S)-3-Isopropylmalate. alpha-Isopropylmalate <=> 2-Isopropylmaleate + H2O (R03968, EC 4.2.1.33). Catalysed by 3-isopropylmalate/(R)-2-methylmalate dehydratase large subunit: BC1002_4332, BC1002_5203; 3-isopropylmalate/(R)-2-methylmalate dehydratase small subunit: BC1002_5205. Then: (2R,3S)-3-Isopropylmalate <=> 2-Isopropylmaleate + H2O (R04001, EC 4.2.1.33). Catalysed by 3-isopropylmalate/(R)-2-methylmalate dehydratase large subunit: BC1002_4332, BC1002_5203; 3-isopropylmalate/(R)-2-methylmalate dehydratase small subunit: BC1002_5205.
(3) (2R,3S)-3-Isopropylmalate => 4-Methyl-2-oxopentanoate. (2R,3S)-3-Isopropylmalate + NAD+ <=> (2S)-2-Isopropyl-3-oxosuccinate + NADH + H+ (R04426, EC 1.1.1.85). Catalysed by 3-isopropylmalate dehydrogenase: BC1002_5206. Then: 4-Methyl-2-oxopentanoate + CO2 <=> (2S)-2-Isopropyl-3-oxosuccinate (R01652). Non-enzymatic.

Isoleucine biosynthesis, pyruvate => 2-oxobutanoate (module M00535, partly present):
(1) Pyruvate => (R)-2-Methylmalate. Reaction R07399. No gene is listed for this step.
(2) (R)-2-Methylmalate => 2-Methylmaleate. (R)-2-Methylmalate <=> 2-Methylmaleate + H2O (R03896, EC 4.2.1.35). Catalysed by 3-isopropylmalate/(R)-2-methylmalate dehydratase large subunit: BC1002_4332, BC1002_5203; 3-isopropylmalate/(R)-2-methylmalate dehydratase small subunit: BC1002_5205.
(3) 2-Methylmaleate => D-erythro-3-Methylmalate. 2-Methylmaleate + H2O <=> D-erythro-3-Methylmalate (R03898, EC 4.2.1.35). Catalysed by 3-isopropylmalate/(R)-2-methylmalate dehydratase large subunit: BC1002_4332, BC1002_5203; 3-isopropylmalate/(R)-2-methylmalate dehydratase small subunit: BC1002_5205.
(4) D-erythro-3-Methylmalate => 2-Oxobutanoate. 2-Oxobutanoate + CO2 + NADH + H+ <=> D-erythro-3-Methylmalate + NAD+ (R00994, EC 1.1.1.85). Catalysed by 3-isopropylmalate dehydrogenase: BC1002_5206.

Further reactions:
  L-Aspartate => 4-Phospho-L-aspartate. ATP + L-Aspartate <=> ADP + 4-Phospho-L-aspartate (R00480, EC 2.7.2.4). Catalysed by aspartate kinase: BC1002_1819.
  4-Phospho-L-aspartate => L-Aspartate 4-semialdehyde. L-Aspartate 4-semialdehyde + Orthophosphate + NADP+ <=> 4-Phospho-L-aspartate + NADPH + H+ (R02291, EC 1.2.1.11). Catalysed by aspartate-semialdehyde dehydrogenase: BC1002_5207.
  2-Oxoglutarate <=> L-Glutamate. L-Alanine + 2-Oxoglutarate <=> Pyruvate + L-Glutamate (R00258, EC 2.6.1.2). Catalysed by alanine-synthesizing transaminase: BC1002_1377, BC1002_2422.
  2-Oxoglutarate => Succinyl-CoA. 2-Oxoglutarate + CoA + NAD+ <=> Succinyl-CoA + CO2 + NADH + H+ (R08549, EC 1.2.1.105). Catalysed by 2-oxoglutarate dehydrogenase E1 component: BC1002_1197; dihydrolipoyl dehydrogenase: BC1002_1199, BC1002_1901; 2-oxoglutarate dehydrogenase E2 component (dihydrolipoamide succinyltransferase): BC1002_1198.
  2-Oxoadipate => Glutaryl-CoA. 2-Oxoadipate + CoA + NAD+ <=> Glutaryl-CoA + CO2 + NADH + H+ (R01933, EC 1.2.1.-). Catalysed by dihydrolipoyl dehydrogenase: BC1002_1199, BC1002_1901; 2-oxoglutarate dehydrogenase E2 component (dihydrolipoamide succinyltransferase): BC1002_1198.
  2-Oxoadipate <=> L-2-Aminoadipate. L-2-Aminoadipate + 2-Oxoglutarate <=> 2-Oxoadipate + L-Glutamate (R01939, EC 2.6.1.39). Catalysed by 2-aminoadipate transaminase: BC1002_0841.
  Pyruvate => Acetyl-CoA. Pyruvate + CoA + NAD+ <=> Acetyl-CoA + CO2 + NADH + H+ (R00209, EC 1.2.1.104). Catalysed by pyruvate dehydrogenase E1 component: BC1002_1903, BC1002_5371; dihydrolipoyl dehydrogenase: BC1002_1199, BC1002_1901; pyruvate dehydrogenase E2 component (dihydrolipoyllysine-residue acetyltransferase): BC1002_1902, BC1002_6671.
  3-Methyl-2-oxobutanoic acid => 2-Methylpropanoyl-CoA. 3-Methyl-2-oxobutanoic acid + CoA + NAD+ <=> 2-Methylpropanoyl-CoA + CO2 + NADH + H+ (R01210, EC 1.2.1.25). Catalysed by 2-oxoisovalerate dehydrogenase E1 component subunit alpha: BC1002_5943; 2-oxoisovalerate dehydrogenase E1 component subunit beta: BC1002_5942; dihydrolipoyl dehydrogenase: BC1002_1199, BC1002_1901; 2-oxoisovalerate dehydrogenase E2 component (dihydrolipoyl transacylase): BC1002_5941.
  2-Oxobutanoate <=> (S)-2-Aminobutanoate. (S)-2-Aminobutanoate + 2-Oxoglutarate <=> 2-Oxobutanoate + L-Glutamate (R10991, EC 2.6.1.42). Catalysed by branched-chain amino acid aminotransferase: BC1002_2540.
  (S)-3-Methyl-2-oxopentanoic acid => (S)-2-Methylbutanoyl-CoA. (S)-3-Methyl-2-oxopentanoic acid + CoA + NAD+ <=> (S)-2-Methylbutanoyl-CoA + CO2 + NADH + H+ (R03171, EC 1.2.1.25). Catalysed by 2-oxoisovalerate dehydrogenase E1 component subunit alpha: BC1002_5943; 2-oxoisovalerate dehydrogenase E1 component subunit beta: BC1002_5942; dihydrolipoyl dehydrogenase: BC1002_1199, BC1002_1901; 2-oxoisovalerate dehydrogenase E2 component (dihydrolipoyl transacylase): BC1002_5941.
  alpha-Isopropylmalate => (2R,3S)-3-Isopropylmalate. (2R,3S)-3-Isopropylmalate <=> alpha-Isopropylmalate (R10170, EC 4.2.1.33). Catalysed by 3-isopropylmalate/(R)-2-methylmalate dehydratase large subunit: BC1002_4332, BC1002_5203; 3-isopropylmalate/(R)-2-methylmalate dehydratase small subunit: BC1002_5205.
  (2R,3S)-3-Isopropylmalate => 4-Methyl-2-oxopentanoate. (2R,3S)-3-Isopropylmalate + NAD+ <=> 4-Methyl-2-oxopentanoate + CO2 + NADH + H+ (R10052, EC 1.1.1.85). Catalysed by 3-isopropylmalate dehydrogenase: BC1002_5206.
  4-Methyl-2-oxopentanoate <=> L-Leucine. L-Leucine + 2-Oxoglutarate <=> 4-Methyl-2-oxopentanoate + L-Glutamate (R01090, EC 2.6.1.42). Catalysed by branched-chain amino acid aminotransferase: BC1002_2540.
  4-Methyl-2-oxopentanoate => 3-Methylbutanoyl-CoA. 4-Methyl-2-oxopentanoate + CoA + NAD+ <=> 3-Methylbutanoyl-CoA + CO2 + NADH + H+ (R01651, EC 1.2.1.25). Catalysed by 2-oxoisovalerate dehydrogenase E1 component subunit alpha: BC1002_5943; 2-oxoisovalerate dehydrogenase E1 component subunit beta: BC1002_5942; dihydrolipoyl dehydrogenase: BC1002_1199, BC1002_1901; 2-oxoisovalerate dehydrogenase E2 component (dihydrolipoyl transacylase): BC1002_5941.
  L-Alanine <=> Pyruvate. L-Alanine + Glyoxylate <=> Pyruvate + Glycine (R00369, EC 2.6.1.44, 2.6.1.-). Catalysed by alanine-glyoxylate transaminase / serine-glyoxylate transaminase / serine-pyruvate transaminase: BC1002_0556, BC1002_5143; 2-aminoadipate transaminase: BC1002_0841.
  2-(2'-Methylthio)ethylmalic acid <=> 3-(2'-Methylthio)ethylmalic acid (R08620, EC 4.2.1.170). Catalysed by 3-isopropylmalate/(R)-2-methylmalate dehydratase large subunit: BC1002_4332, BC1002_5203.
  Links 2-Oxo-5-methylthiopentanoic acid and Homomethionine. 2-Oxo-5-methylthiopentanoic acid + L-Amino acid <=> Homomethionine + 2-Oxo acid (R08622, EC 2.6.1.-). Catalysed by branched-chain amino acid aminotransferase: BC1002_2540.
  2-(3'-Methylthio)propylmalic acid <=> 3-(3'-Methylthio)propylmalic acid (R08624, EC 4.2.1.170). Catalysed by 3-isopropylmalate/(R)-2-methylmalate dehydratase large subunit: BC1002_4332, BC1002_5203.
  Links 2-Oxo-6-methylthiohexanoic acid and Dihomomethionine. 2-Oxo-6-methylthiohexanoic acid + L-Amino acid <=> Dihomomethionine + 2-Oxo acid (R08626, EC 2.6.1.-). Catalysed by branched-chain amino acid aminotransferase: BC1002_2540.
  2-(4'-Methylthio)butylmalic acid <=> 3-(4'-Methylthio)butylmalic acid (R08628, EC 4.2.1.170). Catalysed by 3-isopropylmalate/(R)-2-methylmalate dehydratase large subunit: BC1002_4332, BC1002_5203.
  2-(5'-Methylthio)pentylmalic acid <=> 3-(5'-Methylthio)pentylmalic acid (R08634, EC 4.2.1.170). Catalysed by 3-isopropylmalate/(R)-2-methylmalate dehydratase large subunit: BC1002_4332, BC1002_5203.
  2-(6'-Methylthio)hexylmalic acid <=> 3-(6'-Methylthio)hexylmalic acid (R08641, EC 4.2.1.170). Catalysed by 3-isopropylmalate/(R)-2-methylmalate dehydratase large subunit: BC1002_4332, BC1002_5203.
  2-(7'-Methylthio)heptylmalic acid <=> 3-(7'-Methylthio)heptylmalic acid (R08645, EC 4.2.1.170). Catalysed by 3-isopropylmalate/(R)-2-methylmalate dehydratase large subunit: BC1002_4332, BC1002_5203.

Modules complete in this genome:
  Valine/isoleucine biosynthesis, pyruvate => valine / 2-oxobutanoate => isoleucine (M00019)
  Ornithine biosynthesis, glutamate => ornithine (M00028)
  Citrate cycle, first carbon oxidation, oxaloacetate => 2-oxoglutarate (M00010)
  Citrate cycle, second carbon oxidation, 2-oxoglutarate => oxaloacetate (M00011)
  Leucine biosynthesis, 2-oxoisovalerate => 2-oxoisocaproate (M00432)
  Pyruvate oxidation, pyruvate => acetyl-CoA (M00307)
